A KEGG organism pathway
Organism: Shewanella putrefaciens 200 (Prokaryotes > Bacteria > other Gammaproteobacteria > Shewanella)
Derived from the reference map by orthology, which does not show that the pathway is active here.

[Reactions]
  epsilon-Caprolactone => 6-Hydroxyhexanoic acid. epsilon-Caprolactone + H2O <=> 6-Hydroxyhexanoic acid (R03751, EC 3.1.1.83). Catalysed by epsilon-lactone hydrolase: Sput200_0575.
  5-Carboxy-2-pentenoyl-CoA => (3S)-3-Hydroxyadipyl-CoA. 5-Carboxy-2-pentenoyl-CoA + H2O <=> (3S)-3-Hydroxyadipyl-CoA (R06942, EC 4.2.1.17). Catalysed by 3-hydroxyacyl-CoA dehydrogenase / enoyl-CoA hydratase / 3-hydroxybutyryl-CoA epimerase: Sput200_2483; 3-hydroxyacyl-CoA dehydrogenase / enoyl-CoA hydratase / 3-hydroxybutyryl-CoA epimerase / enoyl-CoA isomerase: Sput200_0013.
  (3S)-3-Hydroxyadipyl-CoA => 3-Oxoadipyl-CoA. (3S)-3-Hydroxyadipyl-CoA + NAD+ <=> 3-Oxoadipyl-CoA + NADH + H+ (R06941, EC 1.1.1.35). Catalysed by 3-hydroxyacyl-CoA dehydrogenase / enoyl-CoA hydratase / 3-hydroxybutyryl-CoA epimerase: Sput200_2483; 3-hydroxyacyl-CoA dehydrogenase / enoyl-CoA hydratase / 3-hydroxybutyryl-CoA epimerase / enoyl-CoA isomerase: Sput200_0013.

The pathway described above: Caprolactam degradation - Shewanella putrefaciens 200
KEGG pathway shp00930
Class: Metabolism > Xenobiotics biodegradation and metabolism
